Pathway: Nucleotide metabolism - Actinomyces lilanjuaniae
KEGG pathway alil01232
Organism: Actinomyces lilanjuaniae (Prokaryotes > Bacteria > Actinomycetota > Actinomyces)
Derived from the reference map by orthology, which does not show that the pathway is active here.
Only part of this genome's gene assignments is listed here.
Class: Pathway map

Deoxyribonucleotide biosynthesis, ADP/GDP/CDP/UDP => dATP/dGTP/dCTP/dUTP (module M00053, partly present):
1. ADP => dADP. dADP + Thioredoxin disulfide + H2O <=> Thioredoxin + ADP (R02017, EC 1.17.4.1). Catalysed by ribonucleoside-diphosphate reductase alpha chain: nrdE (D5R93_12590); ribonucleoside-diphosphate reductase beta chain: nrdF (D5R93_12460).
2. dADP <=> dATP. Reaction R01137.
3. New starting compound: GDP => dGDP. dGDP + Thioredoxin disulfide + H2O <=> GDP + Thioredoxin (R02019, EC 1.17.4.1). Catalysed by ribonucleoside-diphosphate reductase alpha chain: nrdE; ribonucleoside-diphosphate reductase beta chain: nrdF.
4. dGDP <=> dGTP. Reaction R01857.
5. New starting compound: CDP => dCDP. dCDP + Thioredoxin disulfide + H2O <=> Thioredoxin + CDP (R02024, EC 1.17.4.1). Catalysed by ribonucleoside-diphosphate reductase alpha chain: nrdE; ribonucleoside-diphosphate reductase beta chain: nrdF.
6. dCDP <=> dCTP. Reaction R02326.
7. New starting compound: UDP <=> dUDP. dUDP + Thioredoxin disulfide + H2O <=> Thioredoxin + UDP (R02018, EC 1.17.4.1). Catalysed by ribonucleoside-diphosphate reductase alpha chain: nrdE; ribonucleoside-diphosphate reductase beta chain: nrdF.
8. dUDP <=> dUTP. Reaction R02331.

Further reactions:
  dTMP => dTDP. ATP + dTMP <=> ADP + dTDP (R02094, EC 2.7.4.9). Catalysed by dTMP kinase: tmk (D5R93_12010).
  Adenosine => Inosine. Adenosine + H2O <=> Inosine + Ammonia (R01560, EC 3.5.4.4). Catalysed by adenosine deaminase: D5R93_03055; purine-nucleoside/S-methyl-5'-thioadenosine phosphorylase / adenosine deaminase: D5R93_05160.
  Inosine <=> Hypoxanthine. Inosine + Orthophosphate <=> Hypoxanthine + alpha-D-Ribose 1-phosphate (R01863, EC 2.4.2.1). Catalysed by purine-nucleoside/S-methyl-5'-thioadenosine phosphorylase / adenosine deaminase: D5R93_05160.
  Guanosine <=> Guanine. Guanosine + Orthophosphate <=> Guanine + alpha-D-Ribose 1-phosphate (R02147, EC 2.4.2.1). Catalysed by purine-nucleoside/S-methyl-5'-thioadenosine phosphorylase / adenosine deaminase: D5R93_05160.
  Hypoxanthine => IMP. IMP + Diphosphate <=> Hypoxanthine + 5-Phospho-alpha-D-ribose 1-diphosphate (R01132, EC 2.4.2.8). Catalysed by hypoxanthine phosphoribosyltransferase: hpt (D5R93_02555).
  dGTP => Deoxyguanosine. dGTP + H2O <=> Deoxyguanosine + Triphosphate (R01856, EC 3.1.5.1). Catalysed by dGTPase: D5R93_05620.
  Guanine => GMP. GMP + Diphosphate <=> Guanine + 5-Phospho-alpha-D-ribose 1-diphosphate (R01229, EC 2.4.2.8). Catalysed by hypoxanthine phosphoribosyltransferase: hpt.
  Uracil => UMP. UMP + Diphosphate <=> Uracil + 5-Phospho-alpha-D-ribose 1-diphosphate (R00966, EC 2.4.2.9). Catalysed by uracil phosphoribosyltransferase: D5R93_12320.
  dUMP => dUDP. ATP + dUMP <=> ADP + dUDP (R02098, EC 2.7.4.9). Catalysed by dTMP kinase: tmk.
  Deoxyuridine => dUMP. ATP + Deoxyuridine <=> ADP + dUMP (R02099, EC 2.7.1.21). Catalysed by thymidine kinase: D5R93_07180.
  Thymidine => dTMP. ATP + Thymidine <=> ADP + dTMP (R01567, EC 2.7.1.21). Catalysed by thymidine kinase: D5R93_07180.
  Adenosine <=> Adenine. Adenosine + Orthophosphate <=> Adenine + alpha-D-Ribose 1-phosphate (R01561, EC 2.4.2.1). Catalysed by purine-nucleoside/S-methyl-5'-thioadenosine phosphorylase / adenosine deaminase: D5R93_05160.
  Xanthine => Xanthosine 5'-phosphate. Xanthosine 5'-phosphate + Diphosphate <=> Xanthine + 5-Phospho-alpha-D-ribose 1-diphosphate (R02142, EC 2.4.2.8). Catalysed by hypoxanthine phosphoribosyltransferase: hpt.
  XTP => Xanthosine 5'-phosphate. XTP + H2O <=> Xanthosine 5'-phosphate + Diphosphate (R02720, EC 3.6.1.66). Catalysed by XTP/dITP diphosphohydrolase: rdgB (D5R93_08830).
  dITP => 2'-Deoxyinosine 5'-phosphate. dITP + H2O <=> 2'-Deoxyinosine 5'-phosphate + Diphosphate (R03531, EC 3.6.1.66). Catalysed by XTP/dITP diphosphohydrolase: rdgB.
  Deoxyadenosine => Deoxyinosine. Deoxyadenosine + H2O <=> Deoxyinosine + Ammonia (R02556, EC 3.5.4.4). Catalysed by adenosine deaminase: D5R93_03055.
